One subsystem of MJR8396C (wtscott31/megasphaera-mjr8396c-gem), a genome-scale metabolic model of an organism or community that the file does not name: 21 reactions and 5 genes.

1. Succinyl-CoA:acetyl-CoA C-acyltransferase, EC 2.3.1.16, 2.3.1.9
   CoA + 3-Oxoadipyl-CoA → Acetyl-CoA + Succinyl-CoA  (cytosol)
   Genes: KQ958188_1_35 or KQ958188_1_36

2. Acetyl-CoA:acetyl-CoA C-acetyltransferase, EC 2.3.1.16, 2.3.1.9
   2 Acetyl-CoA ⇌ CoA + Acetoacetyl-CoA  (cytosol)
   Genes: KQ958188_1_35 or KQ958188_1_36

3. Acetoacetyl-CoA:acetate CoA-transferase, EC 2.8.3.1, 2.8.3.8
   Acetate + Acetoacetyl-CoA ⇌ Acetyl-CoA + Acetoacetate  (cytosol)
   Genes: KQ958192_1_14 or KQ958192_1_2 or KQ958192_1_22

4. acetyl-CoA:propanoyl-CoA 2-C-acetyltransferase, EC 2.3.1.16, 2.3.1.9
   Acetyl-CoA + Propionyl-CoA ⇌ CoA + 2-Methylacetoacetyl-CoA  (cytosol)
   Genes: KQ958188_1_35 or KQ958188_1_36

5. butanoyl-CoA:acetyl-CoA C-butanoyltransferase, EC 2.3.1.16, 2.3.1.9
   Acetyl-CoA + Butyryl-CoA ⇌ CoA + 3-Oxohexanoyl-CoA  (cytosol)
   Genes: KQ958188_1_35 or KQ958188_1_36

6. Octanoyl-CoA:acetyl-CoA C-acyltransferase, EC 2.3.1.16, 2.3.1.9
   Acetyl-CoA + Octanoyl-CoA ⇌ CoA + 3-Oxodecanoyl-CoA  (cytosol)
   Genes: KQ958188_1_35 or KQ958188_1_36

7. myristoyl-CoA:acetylCoA C-myristoyltransferase, EC 2.3.1.16, 2.3.1.9
   Acetyl-CoA + Myristoyl-CoA ⇌ CoA + 3-Oxopalmitoyl-CoA  (cytosol)
   Genes: KQ958188_1_35 or KQ958188_1_36

8. Decanoyl-CoA:acetyl-CoA C-acyltransferase, EC 2.3.1.16, 2.3.1.9
   Acetyl-CoA + Decanoyl-CoA ⇌ CoA + 3-Oxododecanoyl-CoA  (cytosol)
   Genes: KQ958188_1_35 or KQ958188_1_36

9. Hexanoyl-CoA:acetyl-CoA C-acyltransferase, EC 2.3.1.16, 2.3.1.9
   Acetyl-CoA + Hexanoyl-CoA ⇌ CoA + 3-Oxooctanoyl-CoA  (cytosol)
   Genes: KQ958188_1_35 or KQ958188_1_36

10. rxn03796, EC 2.3.1.16, 2.3.1.9
   CoA + Benzoyl acetyl-CoA ⇌ H+ + Acetyl-CoA + Benzoyl-CoA  (cytosol)
   Genes: KQ958188_1_35 or KQ958188_1_36

11. Acyl-CoA:acetyl-CoA C-acyltransferase, EC 2.3.1.16, 2.3.1.9
   Acetyl-CoA + Acyl-CoA ⇌ CoA + 3-Oxoacyl-CoA  (cytosol)
   Genes: KQ958188_1_35 or KQ958188_1_36

12. Lauroyl-CoA:acetyl-CoA C-acyltransferase, EC 2.3.1.16, 2.3.1.9
   Acetyl-CoA + Lauroyl-CoA ⇌ CoA + 3-Oxotetradecanoyl-CoA  (cytosol)
   Genes: KQ958188_1_35 or KQ958188_1_36

13. rxn07681, EC 2.3.1.16, 2.3.1.9
   Acetyl-CoA + OPC6-CoA ⇌ CoA + 3-Oxo-OPC8-CoA  (cytosol)
   Genes: KQ958188_1_35 or KQ958188_1_36

14. rxn07685, EC 2.3.1.16, 2.3.1.9
   Acetyl-CoA + OPC4-CoA ⇌ CoA + 3-Oxo-OPC6-CoA  (cytosol)
   Genes: KQ958188_1_35 or KQ958188_1_36

15. rxn07689, EC 2.3.1.16, 2.3.1.9
   Acetyl-CoA + (+)-7-Isojasmonic acid CoA ⇌ CoA + 3-Oxo-OPC4-CoA  (cytosol)
   Genes: KQ958188_1_35 or KQ958188_1_36

16. rxn07727, EC 2.3.1.16, 2.3.1.9
   Acetyl-CoA + (4Z,7Z,10Z,13Z,16Z,19Z)-Docosahexaenoyl-CoA ⇌ CoA + (6Z,9Z,12Z,15Z,18Z,21Z)-3-Oxotetracosahexa-6,9,12,15,18,21-enoyl-CoA  (cytosol)
   Genes: KQ958188_1_35 or KQ958188_1_36

17. rxn07743, EC 2.3.1.16, 2.3.1.9
   Acetyl-CoA + (4Z,7Z,10Z,13Z,16Z)-Docosapentaenoyl-CoA ⇌ CoA + (6Z,9Z,12Z,15Z,18Z)-3-Oxotetracosapenta-6,9,12,15,18-enoyl-CoA  (cytosol)
   Genes: KQ958188_1_35 or KQ958188_1_36

18. 7-methyl-3-oxo-6-octenoyl-CoA:acetyl-CoA C-acyltransferase, EC 2.3.1.16, 2.3.1.9
   CoA + 7-Methyl-3-oxo-6-octenoyl-CoA ⇌ Acetyl-CoA + 5-Methylhex-4-enoyl-CoA  (cytosol)
   Genes: KQ958188_1_35 or KQ958188_1_36

19. 3-methylcrotonyl-CoA:acetyl-CoA C-acyltransferase, EC 2.3.1.16, 2.3.1.9
   CoA + 5-Methyl-3-oxo-4-hexenoyl-CoA ⇌ H+ + Acetyl-CoA + Dimethylacryloyl-CoA  (cytosol)
   Genes: KQ958188_1_35 or KQ958188_1_36

20. acetyl-CoA C-acyltransferase, putative / 3-ketoacyl-CoA thiolase, putative, EC 2.3.1.16, 2.3.1.9
   CoA + 3alpha,7alpha-Dihydroxy-5beta-24-oxocholestanoyl-CoA → Propionyl-CoA + Chenodeoxyglycocholoyl-CoA  (cytosol)
   Genes: KQ958188_1_35 or KQ958188_1_36

21. 3-ketoacyl-CoA thiolase, EC 2.3.1.16, 2.3.1.9
   CoA + 3-Oxostearoyl-CoA → H+ + Acetyl-CoA + Palmitoyl-CoA  (cytosol)
   Genes: KQ958188_1_35 or KQ958188_1_36

Subsystem: acetoacetate degradation (to acetyl CoA)